# Metabolic pathways - Yersinia pseudotuberculosis IP 32953 (serotype 1) (part 6 of 9)
KEGG pathway ypo01100
Organism: Yersinia pseudotuberculosis IP 32953 (serotype 1) (Prokaryotes > Bacteria > Enterobacteria > Yersinia)
Genes are placed on KEGG's reference pathway by orthology. The organism may not use every step.

Further reactions
2-Phosphoglycolate <=> Glycolate. 2-Phosphoglycolate + H2O <=> Glycolate + Orthophosphate (R01334, EC 3.1.3.18). Catalysed by phosphoglycolate phosphatase: gph (BZ17_2841).
Glyoxylate + L-Glutamate <=> 2-Oxoglutarate + Glycine. Glycine + 2-Oxoglutarate <=> Glyoxylate + L-Glutamate (R00372, EC 2.6.1.-). Catalysed by 2-aminoadipate transaminase: BZ17_537.
Glyoxylate <=> Glycine. L-Alanine + Glyoxylate <=> Pyruvate + Glycine (R00369, EC 2.6.1.-). Catalysed by 2-aminoadipate transaminase: BZ17_537.
Hydroxypyruvate <=> D-Glycerate. D-Glycerate + NADP+ <=> Hydroxypyruvate + NADPH + H+ (R01392, EC 1.1.1.79, 1.1.1.81). Catalysed by glyoxylate/hydroxypyruvate/2-ketogluconate reductase: BZ17_2671.
Uridine <=> alpha-D-Ribose 1-phosphate. Uridine + Orthophosphate <=> Uracil + alpha-D-Ribose 1-phosphate (R01876, EC 2.4.2.2, 2.4.2.3). Catalysed by uridine phosphorylase: udp (BZ17_2333); purine/pyrimidine-nucleoside phosphorylase: BZ17_1635.
D-Xylulose <=> D-Xylulose 5-phosphate. ATP + D-Xylulose <=> ADP + D-Xylulose 5-phosphate (R01639, EC 2.7.1.17). Catalysed by xylulokinase: xylB (BZ17_1198), xylB (BZ17_2689).
Cob(II)yrinate a,c diamide <=> Adenosyl cobyrinate a,c diamide. 2 ATP + 2 Cob(II)yrinate a,c diamide + [Reduced NADPH---hemoprotein reductase] <=> 2 Triphosphate + 2 Adenosyl cobyrinate a,c diamide + [Oxidized NADPH---hemoprotein reductase] (R12184, EC 2.5.1.17). Catalysed by cob(I)alamin adenosyltransferase: cobO (BZ17_328).
5-Carboxy-2-pentenoyl-CoA <=> (3S)-3-Hydroxyadipyl-CoA. 5-Carboxy-2-pentenoyl-CoA + H2O <=> (3S)-3-Hydroxyadipyl-CoA (R06942, EC 4.2.1.17). Catalysed by 3-hydroxyacyl-CoA dehydrogenase / enoyl-CoA hydratase / 3-hydroxybutyryl-CoA epimerase: fadJ; 3-hydroxyacyl-CoA dehydrogenase / enoyl-CoA hydratase / 3-hydroxybutyryl-CoA epimerase / enoyl-CoA isomerase: fadB.
(3S)-3-Hydroxyadipyl-CoA <=> 3-Oxoadipyl-CoA. (3S)-3-Hydroxyadipyl-CoA + NAD+ <=> 3-Oxoadipyl-CoA + NADH + H+ (R06941, EC 1.1.1.35). Catalysed by 3-hydroxyacyl-CoA dehydrogenase / enoyl-CoA hydratase / 3-hydroxybutyryl-CoA epimerase: fadJ; 3-hydroxyacyl-CoA dehydrogenase / enoyl-CoA hydratase / 3-hydroxybutyryl-CoA epimerase / enoyl-CoA isomerase: fadB.
3-Oxoadipyl-CoA <=> Succinyl-CoA. Succinyl-CoA + Acetyl-CoA <=> CoA + 3-Oxoadipyl-CoA (R00829, EC 2.3.1.16). Catalysed by acetyl-CoA acyltransferase: fadA, fadI.
3,4-Dihydroxy-L-phenylalanine <=> 4,5-seco-Dopa. 3,4-Dihydroxy-L-phenylalanine + Oxygen <=> 4,5-seco-Dopa (R08836, EC 1.13.11.-). Catalysed by 4,5-DOPA dioxygenase extradiol: BZ17_3205.
Coproporphyrin III <=> Fe-coproporphyrin III. Fe-coproporphyrin III + 2 H+ <=> Coproporphyrin III + Fe2+ (R11329, EC 4.99.1.9). Catalysed by protoporphyrin/coproporphyrin ferrochelatase: hemH.
L-Leucine <=> 4-Methyl-2-oxopentanoate. L-Leucine + 2-Oxoglutarate <=> 4-Methyl-2-oxopentanoate + L-Glutamate (R01090, EC 2.6.1.42). Catalysed by branched-chain amino acid aminotransferase: ilvE.
Oxaloacetate <=> L-Aspartate. L-Aspartate + 2-Oxoglutarate <=> Oxaloacetate + L-Glutamate (R00355, EC 2.6.1.1). Catalysed by aspartate aminotransferase: aspC.
Pyruvate <=> L-Alanine. L-Alanine + 2-Oxoglutarate <=> Pyruvate + L-Glutamate (R00258, EC 2.6.1.2). Catalysed by alanine-synthesizing transaminase: BZ17_4049.
N-Acetyl-L-citrulline <=> L-Citrulline. N-Acetyl-L-citrulline + H2O <=> Acetate + L-Citrulline (R09107, EC 3.5.1.16). Catalysed by acetylornithine deacetylase: argE.
Anthraniloyl-CoA <=> 2-Methylquinolin-4-ol. Anthraniloyl-CoA + 2 Malonyl-CoA <=> 2-Methylquinolin-4-ol + 3 CO2 + 3 CoA (R12049, EC 2.3.1.-). Catalysed by acyl carrier protein: acpP (BZ17_4166).
Indoleglycerol phosphate <=> Indole. Indoleglycerol phosphate <=> Indole + D-Glyceraldehyde 3-phosphate (R02340, EC 4.2.1.20). Catalysed by tryptophan synthase alpha chain: trpA; tryptophan synthase beta chain: trpB.
Acetate <=> Acetyl-CoA. ATP + Acetate + CoA <=> AMP + Diphosphate + Acetyl-CoA (R00235, EC 6.2.1.1). Catalysed by acetyl-CoA synthetase: acs (BZ17_2260).
CO2 <=> Formate. CO2 + Hydrogen <=> Formate (R12754, EC 1.17.98.5). Catalysed by formate dehydrogenase (hydrogenase) / hydrogen-dependent carbon dioxide reductase: BZ17_2171.
5,10-Methylenetetrahydrofolate <=> 5-Methyltetrahydrofolate. 5-Methyltetrahydrofolate + NAD+ <=> 5,10-Methylenetetrahydrofolate + NADH + H+ (R07168, EC 1.5.1.54). Catalysed by methylenetetrahydrofolate reductase (NADH): BZ17_2223, metF (BZ17_2489).
Thiamin monophosphate <=> Thiamine. Thiamin monophosphate + H2O <=> Thiamine + Orthophosphate (R02135, EC 3.1.3.1, 3.1.3.100). Catalysed by alkaline phosphatase: BZ17_240; ribosome biogenesis GTPase / thiamine phosphate phosphatase: rsgA (BZ17_2152).
L-Tryptophan <=> Tryptamine. L-Tryptophan <=> Tryptamine + CO2 (R00685, EC 4.1.1.105, 4.1.1.28). Catalysed by aromatic-L-amino-acid/L-tryptophan decarboxylase: BZ17_1292.
(S)-Allantoin <=> Allantoate. (S)-Allantoin + H2O <=> Allantoate (R02425, EC 3.5.2.5). Catalysed by allantoinase: BZ17_3665.
L-Threonine <=> 2-Oxobutanoate. L-Threonine <=> 2-Oxobutanoate + Ammonia (R00996, EC 4.3.1.19). Catalysed by threonine dehydratase: ilvA (BZ17_2452), BZ17_2680.
(Gal)1 (GlcNAc)2 (S)1 <=> (Gal)1 (GlcNAc)1 (S)1. G13074 + H2O <=> G01391 + N-Acetyl-D-glucosamine (R07809, EC 3.2.1.52). Catalysed by hexosaminidase: chb (BZ17_1414).
(Gal)1 (GlcNAc)2 (S)2 <=> (Gal)1 (GlcNAc)1 (S)1. G13073 + H2O <=> G01391 + N-Acetyl-D-glucosamine 6-sulfate (R07810, EC 3.2.1.52). Catalysed by hexosaminidase: chb.
7,8-Dihydroneopterin 3'-triphosphate <=> 6-Pyruvoyltetrahydropterin. 7,8-Dihydroneopterin 3'-triphosphate <=> 6-Pyruvoyltetrahydropterin + Triphosphate (R04286, EC 4.2.3.12). Catalysed by 6-pyruvoyltetrahydropterin/6-carboxytetrahydropterin synthase: queD.
N-Acetyl-D-mannosamine <=> N-Acetyl-D-mannosamine 6-phosphate. ATP + N-Acetyl-D-mannosamine <=> ADP + N-Acetyl-D-mannosamine 6-phosphate (R02705, EC 2.7.1.60). Catalysed by N-acylmannosamine kinase: nanK (BZ17_3890).
L-Tyrosine <=> Tyramine. L-Tyrosine <=> Tyramine + CO2 (R00736, EC 4.1.1.28). Catalysed by aromatic-L-amino-acid/L-tryptophan decarboxylase: BZ17_1292.
Ammonia <=> L-Glutamine. ATP + L-Glutamate + Ammonia <=> ADP + Orthophosphate + L-Glutamine (R00253, EC 6.3.1.2). Catalysed by glutamine synthetase: glnA (BZ17_2571).
(2R)-3-Sulfolactate <=> 3-Sulfopyruvate. (2R)-3-Sulfolactate + NAD+ <=> 3-Sulfopyruvate + NADH + H+ (R07136, EC 1.1.1.37). Catalysed by malate dehydrogenase: mdh.
3-Oxopropanoate <=> Acetyl-CoA. 3-Oxopropanoate + CoA + NAD+ <=> Acetyl-CoA + CO2 + NADH + H+ (R00705, EC 1.2.1.18, 1.2.1.27). Catalysed by malonate-semialdehyde dehydrogenase (acetylating) / methylmalonate-semialdehyde dehydrogenase: mmsA (BZ17_1472).
3-Oxopropanoate <=> Acetyl-CoA. 3-Oxopropanoate + CoA + NADP+ <=> Acetyl-CoA + CO2 + NADPH + H+ (R00706, EC 1.2.1.18). Catalysed by malonate-semialdehyde dehydrogenase (acetylating) / methylmalonate-semialdehyde dehydrogenase: mmsA.
O-Phospho-L-homoserine <=> L-Threonine. O-Phospho-L-homoserine + H2O <=> L-Threonine + Orthophosphate (R01466, EC 4.2.3.1). Catalysed by threonine synthase: thrC (BZ17_1953).
Reduced FMN <=> FMN. Reduced FMN + NAD+ <=> FMN + NADH + H+ (R05705, EC 1.5.1.36, 1.5.1.41). Catalysed by flavin reductase (NADH): hpaC (BZ17_856); NAD(P)H-flavin reductase: fre (BZ17_2318).
1-Dephospho-KDO2-lipid A <=> 1-PEtN-KDO2-lipid A. Phosphatidylethanolamine + 1-Dephospho-KDO2-lipid A <=> Diacylglycerol + 1-PEtN-KDO2-lipid A (R12202, EC 2.7.8.43). Catalysed by lipid A ethanolaminephosphotransferase: BZ17_169.
L-Serine <=> Pyruvate. L-Serine <=> Pyruvate + Ammonia (R00220, EC 4.3.1.17, 4.3.1.19). Catalysed by L-serine dehydratase: BZ17_855; threonine dehydratase: ilvA, BZ17_2680.
8-Amino-7-(carboxyamino)nonanoate <=> Dethiobiotin. 8-Amino-7-(carboxyamino)nonanoate + ATP <=> Dethiobiotin + ADP + Orthophosphate (R12934, EC 6.3.3.3). Catalysed by dethiobiotin synthetase: bioD.
Decaprenol phosphate + UDP-N-acetyl-D-glucosamine <=> GlcNAc-pyrophosphoryldecaprenol. UDP-N-acetyl-D-glucosamine + Decaprenol phosphate <=> UMP + GlcNAc-pyrophosphoryldecaprenol (R12075, EC 2.7.8.35). Catalysed by UDP-GlcNAc:undecaprenyl-phosphate/decaprenyl-phosphate GlcNAc-1-phosphate transferase: wecA (BZ17_2421).
S-Adenosyl-L-methionine <=> S-Adenosyl-L-homocysteine. S-Adenosyl-L-methionine + DNA cytosine <=> S-Adenosyl-L-homocysteine + 5-Methylcytosine in DNA (R04858, EC 2.1.1.37). Catalysed by DNA (cytosine-5)-methyltransferase 1: BZ17_686.
1D-myo-Inositol 3-phosphate <=> myo-Inositol. 1D-myo-Inositol 3-phosphate + H2O <=> myo-Inositol + Orthophosphate (R01187, EC 3.1.3.25). Catalysed by myo-inositol-1(or 4)-monophosphatase: suhB (BZ17_3769).
L-Arginine <=> Agmatine. L-Arginine <=> Agmatine + CO2 (R00566, EC 4.1.1.19). Catalysed by arginine decarboxylase: adiA (BZ17_1285); arginine decarboxylase: speA (BZ17_3409).
5-Hydroxy-L-tryptophan <=> Serotonin. 5-Hydroxy-L-tryptophan <=> Serotonin + CO2 (R02701, EC 4.1.1.28). Catalysed by aromatic-L-amino-acid/L-tryptophan decarboxylase: BZ17_1292.
3,4-Dihydroxy-L-phenylalanine <=> Dopamine. 3,4-Dihydroxy-L-phenylalanine <=> Dopamine + CO2 (R02080, EC 4.1.1.28). Catalysed by aromatic-L-amino-acid/L-tryptophan decarboxylase: BZ17_1292.
6-Phospho-D-gluconate <=> 2-Dehydro-3-deoxy-6-phospho-D-gluconate. 6-Phospho-D-gluconate <=> 2-Dehydro-3-deoxy-6-phospho-D-gluconate + H2O (R02036, EC 4.2.1.12). Catalysed by phosphogluconate dehydratase: edd (BZ17_4073).
(S)-Malate <=> Pyruvate + CO2. (S)-Malate + NADP+ <=> Pyruvate + CO2 + NADPH + H+ (R00216, EC 1.1.1.40). Catalysed by malate dehydrogenase (oxaloacetate-decarboxylating)(NADP+): BZ17_3874.
sn-Glycerol 3-phosphate <=> 1-Acyl-sn-glycerol 3-phosphate. sn-Glycerol 3-phosphate + Acyl-CoA <=> 1-Acyl-sn-glycerol 3-phosphate + CoA (R00851, EC 2.3.1.15). Catalysed by glycerol-3-phosphate O-acyltransferase: plsB (BZ17_2202).
1-Acyl-sn-glycerol 3-phosphate <=> Phosphatidate. Phosphatidate + CoA <=> 1-Acyl-sn-glycerol 3-phosphate + Acyl-CoA (R02241, EC 2.3.1.51). Catalysed by 1-acyl-sn-glycerol-3-phosphate acyltransferase: plsC (BZ17_3218).
(S)-1-Pyrroline-5-carboxylate <=> L-Proline. L-Proline + NAD+ <=> (S)-1-Pyrroline-5-carboxylate + NADH + H+ (R01248, EC 1.5.1.2). Catalysed by pyrroline-5-carboxylate reductase: proC.
1,6-Anhydro-N-acetyl-beta-muramate <=> N-Acetylmuramic acid 6-phosphate. ATP + 1,6-Anhydro-N-acetyl-beta-muramate + H2O <=> ADP + N-Acetylmuramic acid 6-phosphate (R12755, EC 2.7.1.170). Catalysed by anhydro-N-acetylmuramic acid kinase: BZ17_174.
Prephenate <=> L-Arogenate. Oxaloacetate + L-Arogenate <=> L-Aspartate + Prephenate (R01731, EC 2.6.1.57). Catalysed by aromatic-amino-acid transaminase: tyrB.
alpha-D-Glucose 6-phosphate <=> D-Glucose 1-phosphate. D-Glucose 1-phosphate <=> alpha-D-Glucose 6-phosphate (R00959, EC 5.4.2.2). Catalysed by phosphoglucomutase: pgm.
Pectin <=> Pectate. Pectin + n H2O <=> n Methanol + Pectate (R02362, EC 3.1.1.11). Catalysed by pectinesterase: pemA (BZ17_1993).
L-Ornithine <=> D-Ornithine (R00672, EC 5.1.1.10). Catalysed by amino-acid racemase: BZ17_4014; amino-acid racemase: alr.
L-Arogenate <=> L-Phenylalanine. L-Arogenate <=> L-Phenylalanine + H2O + CO2 (R00691, EC 4.2.1.51, 4.2.1.91). Catalysed by cyclohexadienyl dehydratase: BZ17_1767; chorismate mutase / prephenate dehydratase: BZ17_1708.
N-Acetyl-D-glucosamine <=> N-Acetyl-D-glucosamine 6-phosphate. ATP + N-Acetyl-D-glucosamine <=> ADP + N-Acetyl-D-glucosamine 6-phosphate (R01201, EC 2.7.1.59). Catalysed by N-acetylglucosamine kinase: BZ17_11.
L-Ornithine <=> Putrescine. L-Ornithine <=> Putrescine + CO2 (R00670, EC 4.1.1.17). Catalysed by ornithine decarboxylase: BZ17_3378.
N-Acylsphingosine <=> Glucosylceramide. UDP-glucose + N-Acylsphingosine <=> UDP + Glucosylceramide (R01497, EC 2.4.1.80). Catalysed by ceramide glucosyltransferase: BZ17_493.
Hexadecanoic acid <=> Palmitoyl-CoA. ATP + Hexadecanoic acid + CoA <=> AMP + Palmitoyl-CoA + Diphosphate (R01280, EC 6.2.1.3). Catalysed by long-chain-fatty-acid---CoA ligase: BZ17_1881, BZ17_407.
Ubiquinone + NADH + H+ => Ubiquinol + NAD+. Ubiquinone + NADH + H+ + 4 H+ <=> Ubiquinol + NAD+ + 4 H+ (R11945, EC 7.1.1.2). Catalysed by NADH-quinone oxidoreductase subunit A: BZ17_4051; NADH-quinone oxidoreductase subunit B: nuoB (BZ17_4052); NADH-quinone oxidoreductase subunit E: nuoE (BZ17_4054); NADH-quinone oxidoreductase subunit F: nuoF (BZ17_4055); NADH-quinone oxidoreductase subunit G: nuoG (BZ17_4056); NADH-quinone oxidoreductase subunit H: nuoH (BZ17_4057); NADH-quinone oxidoreductase subunit I: BZ17_4058; NADH-quinone oxidoreductase subunit J: nuoJ (BZ17_4059); NADH-quinone oxidoreductase subunit K: nuoK (BZ17_4060); NADH-quinone oxidoreductase subunit L: nuoL (BZ17_4061); NADH-quinone oxidoreductase subunit M: nuoM (BZ17_4062); NADH-quinone oxidoreductase subunit N: BZ17_4063; NADH-quinone oxidoreductase subunit C/D: nuoD (BZ17_4053).
D-Ribose 5-phosphate <=> 5-Phospho-alpha-D-ribose 1-diphosphate. ATP + D-Ribose 5-phosphate <=> AMP + 5-Phospho-alpha-D-ribose 1-diphosphate (R01049, EC 2.7.6.1). Catalysed by ribose-phosphate pyrophosphokinase: prs (BZ17_466).
2-Oxoadipate <=> Glutaryl-CoA. 2-Oxoadipate + CoA + NAD+ <=> Glutaryl-CoA + CO2 + NADH + H+ (R01933, EC 1.2.1.-). Catalysed by dihydrolipoyl dehydrogenase: lpdA, BZ17_2478; 2-oxoglutarate dehydrogenase E2 component (dihydrolipoamide succinyltransferase): sucB.
Malonyl-[acyl-carrier protein] + Hexadecanoyl-[acp] <=> 3-Oxostearoyl-[acp]. Hexadecanoyl-[acp] + Malonyl-[acyl-carrier protein] <=> 3-Oxostearoyl-[acp] + Acyl-carrier protein + CO2 (R07762, EC 2.3.1.179, 2.3.1.41). Catalysed by 3-oxoacyl-[acyl-carrier-protein] synthase I: BZ17_1043, fabB; 3-oxoacyl-[acyl-carrier-protein] synthase II: fabF.
3-Oxostearoyl-[acp] <=> (3R)-3-Hydroxyoctadecanoyl-[acyl-carrier protein]. 3-Oxostearoyl-[acp] + NADPH + H+ <=> (3R)-3-Hydroxyoctadecanoyl-[acyl-carrier protein] + NADP+ (R07763, EC 1.1.1.100). Catalysed by 3-oxoacyl-[acyl-carrier protein] reductase: BZ17_1042, fabG.
(3R)-3-Hydroxyoctadecanoyl-[acyl-carrier protein] <=> (2E)-Octadecenoyl-[acp]. (3R)-3-Hydroxyoctadecanoyl-[acyl-carrier protein] <=> (2E)-Octadecenoyl-[acp] + H2O (R07764, EC 2.3.1.-, 4.2.1.-). Catalysed by 3-hydroxyacyl-[acyl-carrier-protein] dehydratase: BZ17_1044, fabZ.
Octanoic acid <=> [Lipoyl-carrier protein E2]-N6-octanoyl-L-lysine. ATP + Octanoic acid + Lipoyl-carrier protein E2 <=> [Lipoyl-carrier protein E2]-N6-octanoyl-L-lysine + AMP + Diphosphate (R12429, EC 6.3.1.20). Catalysed by lipoate---protein ligase: lplA (BZ17_132).
Retinol <=> Retinal. Retinol + NAD+ <=> Retinal + NADH + H+ (R02124, EC 1.1.1.1). Catalysed by S-(hydroxymethyl)glutathione dehydrogenase / alcohol dehydrogenase: BZ17_998.
CoA <=> Acyl-carrier protein. CoA + Apo-[acyl-carrier protein] <=> Adenosine 3',5'-bisphosphate + Acyl-carrier protein (R01625, EC 2.7.8.7). Catalysed by holo-[acyl-carrier protein] synthase: acpS (BZ17_3745); enterobactin synthetase component D / holo-[acyl-carrier protein] synthase: BZ17_900.
Acyl-carrier protein <=> Pantetheine 4'-phosphate. Acyl-carrier protein + H2O <=> Pantetheine 4'-phosphate + Apo-[acyl-carrier protein] (R01623, EC 3.1.4.14). Catalysed by acyl carrier protein phosphodiesterase: BZ17_1620.
Pantetheine 4'-phosphate <=> Dephospho-CoA. Dephospho-CoA + H2O <=> Pantetheine 4'-phosphate + AMP (R03036, EC 3.6.1.9). Catalysed by nucleoside triphosphate diphosphatase: mazG (BZ17_1803).
(S)-3-Hydroxybutanoyl-CoA <=> (R)-3-Hydroxybutanoyl-CoA (R03276, EC 5.1.2.3). Catalysed by 3-hydroxyacyl-CoA dehydrogenase / enoyl-CoA hydratase / 3-hydroxybutyryl-CoA epimerase: fadJ; 3-hydroxyacyl-CoA dehydrogenase / enoyl-CoA hydratase / 3-hydroxybutyryl-CoA epimerase / enoyl-CoA isomerase: fadB.
Crotonoyl-CoA <=> Butanoyl-CoA. Butanoyl-CoA + NAD+ <=> Crotonoyl-CoA + NADH + H+ (R01171, EC 1.3.1.44). Catalysed by enoyl-[acyl-carrier protein] reductase / trans-2-enoyl-CoA reductase (NAD+): BZ17_2626.
3-Oxopropanoate <=> beta-Alanine. beta-Alanine + 2-Oxoglutarate <=> 3-Oxopropanoate + L-Glutamate (R00908, EC 2.6.1.19). Catalysed by 4-aminobutyrate aminotransferase: gabT.
Propanoyl-CoA <=> Propanoyl phosphate. Propanoyl-CoA + Orthophosphate <=> Propanoyl phosphate + CoA (R00921, EC 2.3.1.8). Catalysed by phosphate acetyltransferase: pta.
Propanoyl-CoA <=> 2-Methylacetoacetyl-CoA. Propanoyl-CoA + Acetyl-CoA <=> CoA + 2-Methylacetoacetyl-CoA (R00927, EC 2.3.1.16). Catalysed by acetyl-CoA acyltransferase: fadA, fadI.
2,5-Dichloro-4-oxohex-2-enedioate <=> 2,5-Dichloro-carboxymethylenebut-2-en-4-olide. 2,5-Dichloro-carboxymethylenebut-2-en-4-olide + H2O <=> 2,5-Dichloro-4-oxohex-2-enedioate (R06835, EC 3.1.1.45). Catalysed by carboxymethylenebutenolidase: BZ17_2334.
Fumarate <=> L-Aspartate. L-Aspartate <=> Fumarate + Ammonia (R00490, EC 4.3.1.1). Catalysed by aspartate ammonia-lyase: aspA (BZ17_2167).
L-Glutamate <=> L-Glutamine. L-Glutamine + H2O <=> L-Glutamate + Ammonia (R00256, EC 3.5.1.2, 6.3.5.5). Catalysed by glutaminase: glsA (BZ17_3389), glsA (BZ17_534); carbamoyl-phosphate synthase large subunit: carB; carbamoyl-phosphate synthase small subunit: carA.
2-Oxoglutaramate <=> 2-Oxoglutarate. 2-Oxoglutaramate + H2O <=> 2-Oxoglutarate + Ammonia (R00269, EC 3.5.1.3). Catalysed by omega-amidase: BZ17_1674.
L-Glutamate <=> D-Glutamate (R00260, EC 5.1.1.3). Catalysed by glutamate racemase: murI (BZ17_2470).
2-Oxoglutarate <=> L-Glutamate. 2 L-Glutamate + NADP+ <=> L-Glutamine + 2-Oxoglutarate + NADPH + H+ (R00114, EC 1.4.1.13). Catalysed by glutamate synthase (NADPH) large chain: BZ17_3100; glutamate synthase (NADPH) small chain: BZ17_3099.
L-Glutamate <=> (S)-1-Pyrroline-5-carboxylate. (S)-1-Pyrroline-5-carboxylate + NAD+ + 2 H2O <=> L-Glutamate + NADH + H+ (R00707, EC 1.2.1.88). Catalysed by RHH-type transcriptional regulator, proline utilization regulon repressor / proline dehydrogenase / delta 1-pyrroline-5-carboxylate dehydrogenase: BZ17_778.
Glyoxylate <=> Glycolate. Glycolate + NADP+ <=> Glyoxylate + NADPH + H+ (R00465, EC 1.1.1.79). Catalysed by glyoxylate/hydroxypyruvate/2-ketogluconate reductase: BZ17_2671.
(4R)-4-Hydroxy-2-oxoglutarate <=> L-erythro-4-Hydroxyglutamate. L-erythro-4-Hydroxyglutamate + 2-Oxoglutarate <=> (4R)-4-Hydroxy-2-oxoglutarate + L-Glutamate (R05052, EC 2.6.1.1). Catalysed by aspartate aminotransferase: aspC.
L-erythro-4-Hydroxyglutamate <=> L-1-Pyrroline-3-hydroxy-5-carboxylate. L-1-Pyrroline-3-hydroxy-5-carboxylate + NAD+ + 2 H2O <=> L-erythro-4-Hydroxyglutamate + NADH + H+ (R04444, EC 1.2.1.88). Catalysed by RHH-type transcriptional regulator, proline utilization regulon repressor / proline dehydrogenase / delta 1-pyrroline-5-carboxylate dehydrogenase: BZ17_778.
L-erythro-4-Hydroxyglutamate <=> L-1-Pyrroline-3-hydroxy-5-carboxylate. L-1-Pyrroline-3-hydroxy-5-carboxylate + NADP+ + 2 H2O <=> L-erythro-4-Hydroxyglutamate + NADPH + H+ (R04445, EC 1.2.1.88). Catalysed by RHH-type transcriptional regulator, proline utilization regulon repressor / proline dehydrogenase / delta 1-pyrroline-5-carboxylate dehydrogenase: BZ17_778.
L-erythro-4-Hydroxyglutamate <=> L-4-Hydroxyglutamate semialdehyde. L-erythro-4-Hydroxyglutamate + NADH + H+ <=> L-4-Hydroxyglutamate semialdehyde + NAD+ + H2O (R05051, EC 1.2.1.88). Catalysed by RHH-type transcriptional regulator, proline utilization regulon repressor / proline dehydrogenase / delta 1-pyrroline-5-carboxylate dehydrogenase: BZ17_778.
Pyridoxine <=> Pyridoxine phosphate. ATP + Pyridoxine <=> ADP + Pyridoxine phosphate (R01909, EC 2.7.1.35). Catalysed by pyridoxine kinase: BZ17_178.
Pyridoxine <=> Pyridoxine phosphate. Pyridoxine + Orthophosphate <=> Pyridoxine phosphate + H2O (R01911, EC 3.1.3.74). Catalysed by sugar-phosphatase / pyridoxal phosphatase: BZ17_2377.
Glycine <=> L-2-Amino-3-oxobutanoic acid. Acetyl-CoA + Glycine <=> CoA + L-2-Amino-3-oxobutanoic acid (R00371, EC 2.3.1.29). Catalysed by glycine C-acetyltransferase: kbl (BZ17_2539).
Glycine <=> L-Threonine. L-Threonine <=> Glycine + Acetaldehyde (R00751, EC 4.1.2.48). Catalysed by threonine aldolase: ltaE (BZ17_1136).
L-Threonine <=> L-2-Amino-3-oxobutanoic acid. L-Threonine + NAD+ <=> L-2-Amino-3-oxobutanoic acid + NADH + H+ (R01465, EC 1.1.1.103). Catalysed by threonine 3-dehydrogenase: tdh (BZ17_2538).
Ammonia <=> Hydroxylamine. Ammonia + NAD+ + H2O <=> Hydroxylamine + NADH + H+ (R00143, EC 1.7.99.1). Catalysed by hydroxylamine reductase: hcp (BZ17_1133).
Carbamoyl phosphate + Oxamate <=> Oxalureate. Carbamoyl phosphate + Oxamate <=> Orthophosphate + Oxalureate (R02937, EC 2.1.3.5). Catalysed by oxamate carbamoyltransferase: BZ17_1683.
Pyruvate <=> (S)-Lactate. (S)-Lactate + 2 Ferricytochrome c <=> Pyruvate + 2 Ferrocytochrome c + 2 H+ (R00196, EC 1.1.2.3). Catalysed by L-lactate dehydrogenase (cytochrome): lldD (BZ17_934).
Acetate <=> Acetyl adenylate. ATP + Acetate <=> Diphosphate + Acetyl adenylate (R00316, EC 6.2.1.1). Catalysed by acetyl-CoA synthetase: acs.
Acetyl adenylate <=> Acetyl-CoA. Acetyl adenylate + CoA <=> AMP + Acetyl-CoA (R00236, EC 6.2.1.1). Catalysed by acetyl-CoA synthetase: acs.
Acetaldehyde <=> Acetate. Acetaldehyde + NADP+ + H2O <=> Acetate + NADPH + H+ (R00711, EC 1.2.1.-). Catalysed by aldehyde dehydrogenase: BZ17_263.
Methylphosphonate <=> alpha-D-Ribose 1-methylphosphonate 5-triphosphate. ATP + Methylphosphonate <=> alpha-D-Ribose 1-methylphosphonate 5-triphosphate + Adenine (R10185, EC 2.7.8.37). Catalysed by alpha-D-ribose 1-methylphosphonate 5-triphosphate synthase subunit PhnL: phnL (BZ17_2052); alpha-D-ribose 1-methylphosphonate 5-triphosphate synthase subunit PhnI: BZ17_2049; alpha-D-ribose 1-methylphosphonate 5-triphosphate synthase subunit PhnH: phnH (BZ17_2048); alpha-D-ribose 1-methylphosphonate 5-triphosphate synthase subunit PhnG: phnG (BZ17_2047).
alpha-D-Ribose 1-methylphosphonate 5-triphosphate <=> alpha-D-Ribose 1-methylphosphonate 5-phosphate. alpha-D-Ribose 1-methylphosphonate 5-triphosphate + H2O <=> alpha-D-Ribose 1-methylphosphonate 5-phosphate + Diphosphate (R10186, EC 3.6.1.63). Catalysed by alpha-D-ribose 1-methylphosphonate 5-triphosphate diphosphatase: phnM (BZ17_2053).
alpha-D-Ribose 1-methylphosphonate 5-phosphate <=> alpha-D-Ribose 1,2-cyclic phosphate 5-phosphate. alpha-D-Ribose 1-methylphosphonate 5-phosphate + S-Adenosyl-L-methionine + Reduced acceptor <=> alpha-D-Ribose 1,2-cyclic phosphate 5-phosphate + Methane + L-Methionine + 5'-Deoxyadenosine + Acceptor (R10204, EC 4.7.1.1). Catalysed by alpha-D-ribose 1-methylphosphonate 5-phosphate C-P lyase: phnJ (BZ17_2050).
alpha-D-Ribose 1,2-cyclic phosphate 5-phosphate <=> D-Ribose 1,5-bisphosphate. alpha-D-Ribose 1,2-cyclic phosphate 5-phosphate + H2O <=> D-Ribose 1,5-bisphosphate (R10205, EC 3.1.4.55). Catalysed by phosphoribosyl 1,2-cyclic phosphate phosphodiesterase: phnP (BZ17_2055).
D-Ribose 1,5-bisphosphate <=> 5-Phospho-alpha-D-ribose 1-diphosphate. D-Ribose 1,5-bisphosphate + ATP <=> 5-Phospho-alpha-D-ribose 1-diphosphate + ADP (R06836, EC 2.7.4.23). Catalysed by ribose 1,5-bisphosphokinase: phnN (BZ17_2054).
Acetyl phosphate <=> Acetate. Acetyl phosphate + H2O <=> Acetate + Orthophosphate (R00317, EC 3.6.1.7). Catalysed by acylphosphatase: yccX (BZ17_1054).
Pyruvate <=> Acetyl-CoA. Acetyl-CoA + Formate <=> CoA + Pyruvate (R00212, EC 2.3.1.54). Catalysed by formate C-acetyltransferase: pflB (BZ17_1110).
Pyruvate <=> (R)-Lactate. (R)-Lactate + NAD+ <=> Pyruvate + NADH + H+ (R00704, EC 1.1.1.28). Catalysed by D-lactate dehydrogenase (quinone): BZ17_1308; D-lactate dehydrogenase: ldhA (BZ17_214).
Pyruvate <=> L-Cysteine. L-Cysteine + H2O <=> Hydrogen sulfide + Pyruvate + Ammonia (R00782, EC 4.4.1.13, 4.4.1.28). Catalysed by cysteine-S-conjugate beta-lyase: metC; cysteine-S-conjugate beta-lyase: BZ17_260, BZ17_3904; L-cysteine desulfidase: BZ17_1578.
L-Cystine <=> Thiocysteine. L-Cystine + H2O <=> Pyruvate + Ammonia + Thiocysteine (R02408, EC 4.4.1.13). Catalysed by cysteine-S-conjugate beta-lyase: metC; cysteine-S-conjugate beta-lyase: BZ17_260, BZ17_3904.
L-Cysteate <=> 3-Sulfopyruvate. L-Cysteate + 2-Oxoglutarate <=> 3-Sulfopyruvate + L-Glutamate (R02433, EC 2.6.1.1). Catalysed by aspartate aminotransferase: aspC.
D-Alanine <=> D-Alanyl-D-alanine. ATP + 2 D-Alanine <=> ADP + Orthophosphate + D-Alanyl-D-alanine (R01150, EC 6.3.2.4). Catalysed by D-alanine-D-alanine ligase: BZ17_1865.
Pyruvate <=> Mercaptopyruvate. Mercaptopyruvate + Thioredoxin <=> Hydrogen sulfide + Pyruvate + Thioredoxin disulfide (R03105, EC 2.8.1.2). Catalysed by thiosulfate/3-mercaptopyruvate sulfurtransferase: BZ17_1291.
L-Cysteine <=> D-Cysteine (R00903, EC 5.1.1.10). Catalysed by amino-acid racemase: BZ17_4014; amino-acid racemase: alr.
D-Cysteine <=> Pyruvate. D-Cysteine + H2O <=> Hydrogen sulfide + Ammonia + Pyruvate (R01874, EC 4.4.1.15). Catalysed by D-cysteine desulfhydrase: dcyD (BZ17_784).
Pyruvate <=> Acetate. Pyruvate + Ubiquinone + H2O <=> Acetate + Ubiquinol + CO2 (R03145, EC 1.2.5.1). Catalysed by pyruvate dehydrogenase (quinone): BZ17_1135.
3-Sulfinylpyruvate <=> 3-Sulfino-L-alanine. 3-Sulfino-L-alanine + 2-Oxoglutarate <=> 3-Sulfinylpyruvate + L-Glutamate (R02619, EC 2.6.1.1). Catalysed by aspartate aminotransferase: aspC.
L-Cysteine + [Enzyme]-cysteine <=> [Enzyme]-S-sulfanylcysteine. [Enzyme]-cysteine + L-Cysteine <=> [Enzyme]-S-sulfanylcysteine + L-Alanine (R07460, EC 2.8.1.7). Catalysed by cysteine desulfurase: iscS (BZ17_3772), BZ17_397.
Pyruvate <=> (R)-Lactate. (R)-Lactate + Quinone <=> Pyruvate + Hydroquinone (R11591, EC 1.1.5.12). Catalysed by D-lactate dehydrogenase (quinone): BZ17_1308.
Mercaptopyruvate <=> L-Cysteine. L-Cysteine + 2-Oxoglutarate <=> Mercaptopyruvate + Glutamate (R00896, EC 2.6.1.1). Catalysed by aspartate aminotransferase: aspC.
Methylglyoxal <=> Hydroxyacetone. Methylglyoxal + NADPH + H+ <=> Hydroxyacetone + NADP+ (R02528, EC 1.1.1.-). Catalysed by NADP-dependent alcohol dehydrogenase: yqhD (BZ17_3222).
Phosphoenolpyruvate <=> Pyruvate. Nucleoside triphosphate + Pyruvate <=> NDP + Phosphoenolpyruvate (R02320, EC 2.7.1.40). Catalysed by pyruvate kinase: pyk.
Oxaloacetate <=> L-Aspartate. L-Aspartate + H2O + Oxygen <=> Oxaloacetate + Ammonia + Hydrogen peroxide (R00357, EC 1.4.3.16). Catalysed by L-aspartate oxidase: nadB.
2-Oxoglutarate <=> Succinyl-CoA. 2-Oxoglutarate + CoA + NAD+ <=> Succinyl-CoA + CO2 + NADH + H+ (R08549, EC 1.2.1.105). Catalysed by 2-oxoglutarate dehydrogenase E1 component: sucA; dihydrolipoyl dehydrogenase: lpdA, BZ17_2478; 2-oxoglutarate dehydrogenase E2 component (dihydrolipoamide succinyltransferase): sucB.
D-Glutamate <=> D-Glutamine. D-Glutamine + H2O <=> D-Glutamate + Ammonia (R01579, EC 3.5.1.2). Catalysed by glutaminase: glsA.
L-Glutamine <=> D-Glutamine (R00579, EC 5.1.1.10). Catalysed by amino-acid racemase: BZ17_4014; amino-acid racemase: alr.
(3S)-Citramalyl-CoA <=> Itaconyl-CoA. (3S)-Citramalyl-CoA <=> Itaconyl-CoA + H2O (R02491, EC 4.2.1.56). Catalysed by itaconyl-CoA hydratase: BZ17_546.
Long-chain acyl-[acyl-carrier protein] <=> 5'-Methylthioadenosine. Acyl-[acyl-carrier protein] + S-Adenosyl-L-methionine <=> Acyl-carrier protein + 5'-Methylthioadenosine + N-Acyl-L-homoserine lactone (R08940, EC 2.3.1.184). Catalysed by acyl homoserine lactone synthase: esaI (BZ17_3351), esaI (BZ17_4138).
Succinate semialdehyde <=> 2,4-Dihydroxyhept-2-enedioate. Succinate semialdehyde + Pyruvate <=> 2,4-Dihydroxyhept-2-enedioate (R01647, EC 4.1.2.52). Catalysed by 4-hydroxy-2-oxoheptanedioate aldolase: hpaI (BZ17_859).
2-Methylprop-2-enoyl-CoA <=> (S)-3-Hydroxyisobutyryl-CoA. 2-Methylprop-2-enoyl-CoA + H2O <=> (S)-3-Hydroxyisobutyryl-CoA (R04224, EC 4.2.1.17). Catalysed by 3-hydroxyacyl-CoA dehydrogenase / enoyl-CoA hydratase / 3-hydroxybutyryl-CoA epimerase: fadJ; 3-hydroxyacyl-CoA dehydrogenase / enoyl-CoA hydratase / 3-hydroxybutyryl-CoA epimerase / enoyl-CoA isomerase: fadB.
(S)-Methylmalonate semialdehyde <=> Propanoyl-CoA. (S)-Methylmalonate semialdehyde + CoA + NAD+ <=> Propanoyl-CoA + CO2 + NADH + H+ (R00935, EC 1.2.1.27). Catalysed by malonate-semialdehyde dehydrogenase (acetylating) / methylmalonate-semialdehyde dehydrogenase: mmsA.
(9Z,12Z,15Z)-Octadecatrienoic acid <=> Phosphatidylcholine. Phosphatidylcholine + H2O <=> 1-Acyl-sn-glycero-3-phosphocholine + (9Z,12Z,15Z)-Octadecatrienoic acid (R07859, EC 3.1.1.4). Catalysed by phospholipase A1/A2: pldA (BZ17_2382).
